Lactobacillus salivarius JCM1046 (Tjmoutinho/Lactobacillus): Alanine, aspartate and glutamate metabolism
Organism: Ligilactobacillus salivarius
11 reactions and 15 genes.
The model file names no subsystems; reactions are grouped by the subsystem or pathway that their identifiers have in BiGG, VMH, KEGG or MetaCyc, so a group may be only a fragment of its pathway.

1. Succinate-semialdehyde:NADP+ oxidoreductase (rxn00509_c), EC 1.2.1.16, 1.2.1.79
   H2O + NADP + 4-Oxobutanoate → NADPH + Succinate + 2 H+  (cytosol)
   Genes: 1624_._19_._peg_._1265

2. N-Acetyl-L-aspartate amidohydrolase (rxn00345_c), EC 3.5.1.15
   H2O + N-Acetyl-L-aspartate ⇌ Acetate + L-Aspartate  (cytosol)
   Genes: 1624_._19_._peg_._1540

3. L-Aspartate:ammonia ligase (AMP-forming) (rxn00340_c), EC 6.3.1.1, 6.3.5.4
   ATP + NH3 + L-Aspartate → PPi + AMP + 2 H+ + L-Asparagine  (cytosol)
   Genes: 1624_._19_._peg_._1001

4. L-Asparagine amidohydrolase (rxn00342_c), EC 3.5.1.1, 3.5.1.38
   H2O + L-Asparagine → NH3 + L-Aspartate  (cytosol)
   Genes: 1624_._19_._peg_._1178 or 1624_._19_._peg_._1287

5. L-Aspartate:2-oxoglutarate aminotransferase (rxn00260_c), EC 2.6.1.1
   2-Oxoglutarate + L-Aspartate ⇌ L-Glutamate + Oxaloacetate  (cytosol)
   Genes: 1624_._19_._peg_._1529 or 1624_._19_._peg_._278 or 1624_._19_._peg_._725

6. L-Glutamate:ammonia ligase (ADP-forming) (rxn00187_c), EC 6.3.1.2
   ATP + NH3 + L-Glutamate → ADP + Phosphate + L-Glutamine + H+  (cytosol)
   Genes: 1624_._19_._peg_._575

7. L-Glutamate:NADP+ oxidoreductase (deaminating) (rxn00184_c), EC 1.4.1.3, 1.4.1.4
   H2O + NADP + L-Glutamate ⇌ NADPH + NH3 + 2-Oxoglutarate + H+  (cytosol)
   Genes: 1624_._19_._peg_._1264

8. L-Citrulline:L-aspartate ligase (AMP-forming) (rxn01434_c), EC 6.3.4.5
   ATP + L-Aspartate + Citrulline ⇌ PPi + AMP + 2 H+ + L-Argininosuccinate  (cytosol)
   Genes: 1624_._19_._peg_._285 or 1624_._19_._peg_._767

9. 2-(Nomega-L-arginino)succinate arginine-lyase (fumarate-forming) (rxn00802_c), EC 4.3.2.1
   L-Argininosuccinate ⇌ L-Arginine + Fumarate  (cytosol)
   Genes: 1624_._19_._peg_._284 or 1624_._19_._peg_._768

10. Succinate-semialdehyde:NAD+ oxidoreductase (rxn00508_c), EC 1.2.1.16, 1.2.1.24
   H2O + NAD + 4-Oxobutanoate → NADH + Succinate + 2 H+  (cytosol)
   Genes: 1624_._19_._peg_._1265

11. Carbon-dioxide:ammonia ligase (ADP-forming,carbamate-phosphorylating) (rxn00113_c), EC 6.3.4.16, 6.3.4.16-
   H2O + 2 ATP + CO2 + NH3 ⇌ 2 ADP + Phosphate + 3 H+ + Carbamoylphosphate  (cytosol)
   Genes: 1624_._19_._peg_._326